Fatty acid synthesis in Staphylococcus capitis CR0101
Subsystem of AGORA 1.03 Staphylococcus capitis CR0101, a genome-scale metabolic model of Staphylococcus capitis CR0101. It holds 139 reactions and 14 genes.

reaction | equation | compartment | EC | gene rule | PMID
3-hydroxyacyl-[acyl-carrier-protein] dehydratase (n-C12:1) | (R)-3-hydroxy-cis-dodec-5-enoyl-[acyl-carrier protein] -> H2O + trans-3-cis-5-dodecenoyl-[acyl-carrier protein] | cytosol | 4.2.1.61 | - | -
enoyl-[acyl-carrier-protein] reductase (NADH) (n-C12:1) | H+ + NADH + trans-3-cis-5-dodecenoyl-[acyl-carrier protein] -> cis-dodec-5-enoyl-[acyl-carrier protein] (n-C12:1) + NAD+ | cytosol | 1.3.1.9 | - | -
3-oxoacyl-[acyl-carrier-protein] synthase (n-C14:1) | cis-dodec-5-enoyl-[acyl-carrier protein] (n-C12:1) + H+ + Malonyl-[acyl-carrier protein] -> 3-oxo-cis-myristol-7-eoyl-[acyl-carrier protein] + acyl carrier protein + CO2 | cytosol | 2.3.1.41 | - | -
acyl-[acyl-carrier-protein] synthetase  (n-C12:0) | acyl carrier protein + ATP + laurate -> AMP + Dodecanoyl-ACP (n-C12:0ACP) + Diphosphate | cytosol | 6.2.1. | - | -
3-oxoacyl-[acyl-carrier-protein] synthase (n-C14:0) | Dodecanoyl-ACP (n-C12:0ACP) + H+ + Malonyl-[acyl-carrier protein] -> 3-Oxotetradecanoyl-[acyl-carrier protein] + acyl carrier protein + CO2 | cytosol | 2.3.1.86 | g.209242.CDS.1543 and (g.209242.CDS.1606 or g.209242.CDS.1792) | -
3-oxoacyl-[acyl-carrier-protein] reductase (n-C14:0) | 3-Oxotetradecanoyl-[acyl-carrier protein] + H+ + NADPH <-> (R)-3-Hydroxytetradecanoyl-[acyl-carrier protein] + NADP+ | cytosol | 1.1.1.100, 2.3.1.-, 2.3.1.85 | g.209242.CDS.30 or g.209242.CDS.1814 or g.209242.CDS.1774 or g.209242.CDS.511 | -
3-hydroxyacyl-[acyl-carrier-protein] dehydratase (n-C14:0) | (R)-3-Hydroxytetradecanoyl-[acyl-carrier protein] -> H2O + trans-Tetradec-2-enoyl-[acyl-carrier protein] | cytosol | 2.3.1.-, 2.3.1.85, 2.3.1.86 | g.209242.CDS.2302 | -
enoyl-[acyl-carrier-protein] reductase (NADH) (n-C14:0) | H+ + NADH + trans-Tetradec-2-enoyl-[acyl-carrier protein] -> Myristoyl-ACP (n-C14:0ACP) + NAD+ | cytosol | 2.3.1.- | g.209242.CDS.1916 | -
3-oxoacyl-[acyl-carrier-protein] synthase (n-C16:0) | H+ + Malonyl-[acyl-carrier protein] + Myristoyl-ACP (n-C14:0ACP) -> 3-Oxohexadecanoyl-[acyl-carrier protein] + acyl carrier protein + CO2 | cytosol | 2.3.1.86 | (g.209242.CDS.1606 or g.209242.CDS.1792) and g.209242.CDS.1543 | -
3-oxoacyl-[acyl-carrier-protein] reductase (n-C16:0) | 3-Oxohexadecanoyl-[acyl-carrier protein] + H+ + NADPH <-> R-3-hydroxypalmitoyl-[acyl-carrier protein] + NADP+ | cytosol | 1.1.1.100, 2.3.1.-, 2.3.1.85 | g.209242.CDS.30 or g.209242.CDS.1814 or g.209242.CDS.1774 or g.209242.CDS.511 | -
3-hydroxyacyl-[acyl-carrier-protein] dehydratase (n-C16:0) | R-3-hydroxypalmitoyl-[acyl-carrier protein] -> H2O + trans-Hexadec-2-enoyl-[acyl-carrier protein] | cytosol | 2.3.1.-, 2.3.1.85, 2.3.1.86 | g.209242.CDS.2302 | -
enoyl-[acyl-carrier-protein] reductase (NADH) (n-C16:0) | H+ + NADH + trans-Hexadec-2-enoyl-[acyl-carrier protein] -> NAD+ + Palmitoyl-ACP (n-C16:0ACP) | cytosol | 1.3.1.9 | g.209242.CDS.1916 | -
3-oxoacyl-[acyl-carrier-protein] synthase (n-C18:0) | H+ + Malonyl-[acyl-carrier protein] + Palmitoyl-ACP (n-C16:0ACP) -> 3-Oxooctadecanoyl-[acyl-carrier protein] + acyl carrier protein + CO2 | cytosol | 2.3.1.41 | g.209242.CDS.1543 and (g.209242.CDS.1792 or g.209242.CDS.1606) | -
3-oxoacyl-[acyl-carrier-protein] reductase (n-C18:0) | 3-Oxooctadecanoyl-[acyl-carrier protein] + H+ + NADPH <-> (R)-3-Hydroxyoctadecanoyl-[acyl-carrier protein] + NADP+ | cytosol | 1.1.1.100 | g.209242.CDS.511 or g.209242.CDS.1774 or g.209242.CDS.1814 or g.209242.CDS.30 | -
3-hydroxyacyl-[acyl-carrier-protein] dehydratase (n-C18:0) | (R)-3-Hydroxyoctadecanoyl-[acyl-carrier protein] -> H2O + trans-octadec-2-enoyl-[acyl-carrier protein] | cytosol | 2.3.1.-, 4.2.1.-, 4.2.1.61 | g.209242.CDS.2302 | -
enoyl-[acyl-carrier-protein] reductase (NADH) (n-C18:0) | H+ + NADH + trans-octadec-2-enoyl-[acyl-carrier protein] -> NAD+ + Octadecanoyl-ACP (n-C18:0ACP) | cytosol | 1.3.1.9 | g.209242.CDS.1916 | -
3-hydroxy-palmetoyl-ACP synthesis | 2 H+ + Malonyl-[acyl-carrier protein] + Myristoyl-ACP (n-C14:0ACP) + NADPH -> R-3-hydroxypalmitoyl-[acyl-carrier protein] + acyl carrier protein + CO2 + NADP+ | cytosol | - | - | -
3-hydroxyacyl-[acyl-carrier-protein] dehydratase (n-C14:1) | (R)-3-hydroxy-cis-myristol-7-eoyl-[acyl-carrier protein] -> H2O + trans-3-cis-7-myristoleoyl-[acyl-carrier protein] | cytosol | 4.2.1.61 | - | -
enoyl-[acyl-carrier-protein] reductase (NADH) (n-C14:1) | H+ + NADH + trans-3-cis-7-myristoleoyl-[acyl-carrier protein] -> NAD+ + cis-tetradec-7-enoyl-[acyl-carrier protein] (n-C14:1) | cytosol | 1.3.1.9 | - | -
3-oxoacyl-[acyl-carrier-protein] synthase (n-C16:1) | H+ + Malonyl-[acyl-carrier protein] + cis-tetradec-7-enoyl-[acyl-carrier protein] (n-C14:1) -> 3-oxo-cis-palm-9-eoyl-[acyl-carrier protein] + acyl carrier protein + CO2 | cytosol | 2.3.1.41 | - | -
3-hydroxyacyl-[acyl-carrier-protein] dehydratase (n-C16:1) | (R)-3-hydroxy-cis-palm-9-eoyl-[acyl-carrier protein] -> H2O + trans-3-cis-9-palmitoleoyl-[acyl-carrier protein] | cytosol | 4.2.1.61 | - | -
enoyl-[acyl-carrier-protein] reductase (NADH) (n-C16:1) | H+ + NADH + trans-3-cis-9-palmitoleoyl-[acyl-carrier protein] -> cis-hexadec-9-enoyl-[acyl-carrier protein] (n-C16:1) + NAD+ | cytosol | 1.3.1.9 | - | -
3-oxoacyl-[acyl-carrier-protein] synthase (n-C18:1) | H+ + cis-hexadec-9-enoyl-[acyl-carrier protein] (n-C16:1) + Malonyl-[acyl-carrier protein] -> 3-oxo-cis-vacc-11-enoyl-[acyl-carrier protein] + acyl carrier protein + CO2 | cytosol | 2.3.1.179 | - | -
3-hydroxyacyl-[acyl-carrier-protein] dehydratase (n-C18:1) | (R)-3-hydroxy-cis-vacc-11-enoyl-[acyl-carrier protein] -> H2O + trans-3-cis-11-vacceoyl-[acyl-carrier protein] | cytosol | 4.2.1.61 | - | -
enoyl-[acyl-carrier-protein] reductase (NADH) (n-C18:1) | H+ + NADH + trans-3-cis-11-vacceoyl-[acyl-carrier protein] -> NAD+ + cis-octadec-11-enoyl-[acyl-carrier protein] (n-C18:1) | cytosol | 1.3.1.9 | - | -
3-oxoacyl-[acyl-carrier-protein] synthase (n-C12:1) | cis-dec-3-enoyl-[acyl-carrier protein] (n-C10:1) + H+ + Malonyl-[acyl-carrier protein] -> 3-oxo-cis-dodec-5-enoyl-[acyl-carrier protein] + acyl carrier protein + CO2 | cytosol | 2.3.1.41 | - | -
2-methylpropionyl-ACPmalonyl-[acyl-carrier-protein] C-acyltransferase (decarboxylating) | 2-methylpropionyl-ACP,isobutyryl-ACP + H+ + Malonyl-[acyl-carrier protein] -> 4-methyl-3-oxo-pentanoyl-ACP + acyl carrier protein + CO2 | cytosol | - | (g.209242.CDS.1792 or g.209242.CDS.1606) and g.209242.CDS.1543 | -
4-methyl-3-oxo-pentanoyl-ACPNADP+ oxidoreductase | 4-methyl-3-oxo-pentanoyl-ACP + H+ + NADPH <-> 4-methyl-3-hydroxy-pentanoyl-ACP + NADP+ | cytosol | - | g.209242.CDS.1814 or g.209242.CDS.1774 or g.209242.CDS.511 or g.209242.CDS.30 | -
4-methyl-3-hydroxy-pentanoyl-ACP hydro-lyase | 4-methyl-3-hydroxy-pentanoyl-ACP -> 4-methyl-trans-pent-2-enoyl-ACP + H2O | cytosol | - | g.209242.CDS.2302 | -
4-methyl-trans-pent-2-enoyl-ACPNAD+ oxidoreductase (A-specific) | 4-methyl-trans-pent-2-enoyl-ACP + H+ + NADH -> 4-methyl-pentanoyl-ACP + NAD+ | cytosol | - | g.209242.CDS.1916 | -
4-methyl-pentanoyl-ACPmalonyl-[acyl-carrier-protein] C-acyltransferase (decarboxylating) | 4-methyl-pentanoyl-ACP + H+ + Malonyl-[acyl-carrier protein] -> 6-methyl-3-oxo-heptanoyl-ACP + acyl carrier protein + CO2 | cytosol | - | g.209242.CDS.1543 and (g.209242.CDS.1606 or g.209242.CDS.1792) | -
6-methyl-3-oxo-heptanoyl-ACPNADP+ oxidoreductase | 6-methyl-3-oxo-heptanoyl-ACP + H+ + NADPH <-> 6-methyl-3-hydroxy-heptanoyl-ACP + NADP+ | cytosol | - | g.209242.CDS.30 or g.209242.CDS.511 or g.209242.CDS.1814 or g.209242.CDS.1774 | -
6-methyl-3-hydroxy-heptanoyl-ACP hydro-lyase | 6-methyl-3-hydroxy-heptanoyl-ACP -> 6-methyl-trans-hept-2-enoyl-ACP + H2O | cytosol | - | g.209242.CDS.2302 | -
6-methyl-trans-hept-2-enoyl-ACPNAD+ oxidoreductase (A-specific) | 6-methyl-trans-hept-2-enoyl-ACP + H+ + NADH -> 6-methyl-heptanoyl-ACP + NAD+ | cytosol | - | g.209242.CDS.1916 | -
6-methyl-heptanoyl-ACPmalonyl-[acyl-carrier-protein] C-acyltransferase (decarboxylating) | 6-methyl-heptanoyl-ACP + H+ + Malonyl-[acyl-carrier protein] -> 8-methyl-3-oxo-nonanoyl-ACP + acyl carrier protein + CO2 | cytosol | - | (g.209242.CDS.1792 or g.209242.CDS.1606) and g.209242.CDS.1543 | -
8-methyl-3-oxo-nonanoyl-ACPNADP+ oxidoreductase | 8-methyl-3-oxo-nonanoyl-ACP + H+ + NADPH <-> 8-methyl-3-hydroxy-nonanoyl-ACP + NADP+ | cytosol | - | g.209242.CDS.511 or g.209242.CDS.1814 or g.209242.CDS.1774 or g.209242.CDS.30 | -
8-methyl-3-hydroxy-nonanoyl-ACP hydro-lyase | 8-methyl-3-hydroxy-nonanoyl-ACP -> 8-methyl-trans-non-2-enoyl-ACP + H2O | cytosol | - | g.209242.CDS.2302 | -
8-methyl-trans-non-2-enoyl-ACPNAD+ oxidoreductase (A-specific) | 8-methyl-trans-non-2-enoyl-ACP + H+ + NADH -> 8-methyl-nonanoyl-ACP + NAD+ | cytosol | - | g.209242.CDS.1916 | -
8-methyl-nonanoyl-ACPmalonyl-[acyl-carrier-protein] C-acyltransferase (decarboxylating) | 8-methyl-nonanoyl-ACP + H+ + Malonyl-[acyl-carrier protein] -> 10-methyl-3-oxo-undecanoyl-ACP + acyl carrier protein + CO2 | cytosol | - | (g.209242.CDS.1792 or g.209242.CDS.1606) and g.209242.CDS.1543 | -
10-methyl-3-oxo-undecanoyl-ACPNADP+ oxidoreductase | 10-methyl-3-oxo-undecanoyl-ACP + H+ + NADPH <-> 10-methyl-3-hydroxy-undecanoyl-ACP + NADP+ | cytosol | - | g.209242.CDS.1774 or g.209242.CDS.1814 or g.209242.CDS.511 or g.209242.CDS.30 | -
10-methyl-3-hydroxy-undecanoyl-ACP hydro-lyase | 10-methyl-3-hydroxy-undecanoyl-ACP -> 10-methyl-trans-undec-2-enoyl-ACP + H2O | cytosol | - | g.209242.CDS.2302 | -
10-methyl-trans-undec-2-enoyl-ACPNAD+ oxidoreductase (A-specific) | 10-methyl-trans-undec-2-enoyl-ACP + H+ + NADH -> 10-methyl-undecanoyl-ACP + NAD+ | cytosol | - | g.209242.CDS.1916 | -
10-methyl-undecanoyl-ACPmalonyl-[acyl-carrier-protein] C-acyltransferase (decarboxylating) | 10-methyl-undecanoyl-ACP + H+ + Malonyl-[acyl-carrier protein] -> 12-methyl-3-oxo-tridecanoyl-ACP + acyl carrier protein + CO2 | cytosol | - | (g.209242.CDS.1606 or g.209242.CDS.1792) and g.209242.CDS.1543 | -
12-methyl-3-oxo-tridecanoyl-ACPNADP+ oxidoreductase | 12-methyl-3-oxo-tridecanoyl-ACP + H+ + NADPH <-> 12-methyl-3-hydroxy-tridecanoyl-ACP + NADP+ | cytosol | - | g.209242.CDS.511 or g.209242.CDS.1814 or g.209242.CDS.1774 or g.209242.CDS.30 | -
12-methyl-3-hydroxy-tridecanoyl-ACP hydro-lyase | 12-methyl-3-hydroxy-tridecanoyl-ACP -> 12-methyl-trans-tridec-2-enoyl-ACP + H2O | cytosol | - | g.209242.CDS.2302 | -
12-methyl-trans-tridec-2-enoyl-ACPNAD+ oxidoreductase (A-specific) | 12-methyl-trans-tridec-2-enoyl-ACP + H+ + NADH -> 12-methyl-tridecanoyl-ACP + NAD+ | cytosol | - | g.209242.CDS.1916 | -
12-methyl-tridecanoyl-ACPmalonyl-[acyl-carrier-protein] C-acyltransferase (decarboxylating) | 12-methyl-tridecanoyl-ACP + H+ + Malonyl-[acyl-carrier protein] -> 14-methyl-3-oxo-pentadecanoyl-ACP + acyl carrier protein + CO2 | cytosol | - | g.209242.CDS.1543 and (g.209242.CDS.1792 or g.209242.CDS.1606) | -
14-methyl-3-oxo-pentadecanoyl-ACPNADP+ oxidoreductase | 14-methyl-3-oxo-pentadecanoyl-ACP + H+ + NADPH <-> 14-methyl-3-hydroxy-pentadecanoyl-ACP + NADP+ | cytosol | - | g.209242.CDS.511 or g.209242.CDS.1814 or g.209242.CDS.1774 or g.209242.CDS.30 | -
14-methyl-3-hydroxy-pentadecanoyl-ACP hydro-lyase | 14-methyl-3-hydroxy-pentadecanoyl-ACP -> 14-methyl-trans-pentadec-2-enoyl-ACP + H2O | cytosol | - | g.209242.CDS.2302 | -
14-methyl-trans-pentadec-2-enoyl-ACPNAD+ oxidoreductase (A-specific) | 14-methyl-trans-pentadec-2-enoyl-ACP + H+ + NADH -> 14-methyl-pentadecanoyl-ACP + NAD+ | cytosol | - | g.209242.CDS.1916 | -
3-methylbutanoyl-ACPmalonyl-[acyl-carrier-protein] C-acyltransferase (decarboxylating) | 3-methylbutanoyl-ACP,isovaleryl-ACP + H+ + Malonyl-[acyl-carrier protein] -> 5-methyl-3-oxo-hexanoyl-ACP + acyl carrier protein + CO2 | cytosol | - | (g.209242.CDS.1792 or g.209242.CDS.1606) and g.209242.CDS.1543 | -
5-methyl-3-oxo-hexanoyl-ACPNADP+ oxidoreductase | 5-methyl-3-oxo-hexanoyl-ACP + H+ + NADPH <-> 5-methyl-3-hydroxy-hexanoyl-ACP + NADP+ | cytosol | - | g.209242.CDS.1774 or g.209242.CDS.1814 or g.209242.CDS.511 or g.209242.CDS.30 | -
5-methyl-3-hydroxy-hexanoyl-ACP hydro-lyase | 5-methyl-3-hydroxy-hexanoyl-ACP -> 5-methyl-trans-hex-2-enoyl-ACP + H2O | cytosol | - | g.209242.CDS.2302 | -
5-methyl-trans-hex-2-enoyl-ACPNAD+ oxidoreductase (A-specific) | 5-methyl-trans-hex-2-enoyl-ACP + H+ + NADH -> 5-methyl-hexanoyl-ACP + NAD+ | cytosol | - | g.209242.CDS.1916 | -
5-methyl-hexanoyl-ACPmalonyl-[acyl-carrier-protein] C-acyltransferase (decarboxylating) | 5-methyl-hexanoyl-ACP + H+ + Malonyl-[acyl-carrier protein] -> 7-methyl-3-oxo-octanoyl-ACP + acyl carrier protein + CO2 | cytosol | - | (g.209242.CDS.1606 or g.209242.CDS.1792) and g.209242.CDS.1543 | -
7-methyl-3-oxo-octanoyl-ACPNADP+ oxidoreductase | 7-methyl-3-oxo-octanoyl-ACP + H+ + NADPH <-> 7-methyl-3-hydroxy-octanoyl-ACP + NADP+ | cytosol | - | g.209242.CDS.30 or g.209242.CDS.1774 or g.209242.CDS.1814 or g.209242.CDS.511 | -
7-methyl-3-hydroxy-octanoyl-ACP hydro-lyase | 7-methyl-3-hydroxy-octanoyl-ACP -> 7-methyl-trans-oct-2-enoyl-ACP + H2O | cytosol | - | g.209242.CDS.2302 | -
7-methyl-trans-oct-2-enoyl-ACPNAD+ oxidoreductase (A-specific) | 7-methyl-trans-oct-2-enoyl-ACP + H+ + NADH -> 7-methyl-octanoyl-ACP + NAD+ | cytosol | - | g.209242.CDS.1916 | -
7-methyl-octanoyl-ACPmalonyl-[acyl-carrier-protein] C-acyltransferase (decarboxylating) | 7-methyl-octanoyl-ACP + H+ + Malonyl-[acyl-carrier protein] -> 9-methyl-3-oxo-decanoyl-ACP + acyl carrier protein + CO2 | cytosol | - | (g.209242.CDS.1606 or g.209242.CDS.1792) and g.209242.CDS.1543 | -
9-methyl-3-oxo-decanoyl-ACPNADP+ oxidoreductase | 9-methyl-3-oxo-decanoyl-ACP + H+ + NADPH <-> 9-methyl-3-hydroxy-decanoyl-ACP + NADP+ | cytosol | - | g.209242.CDS.511 or g.209242.CDS.1814 or g.209242.CDS.1774 or g.209242.CDS.30 | -
9-methyl-3-hydroxy-decanoyl-ACP hydro-lyase | 9-methyl-3-hydroxy-decanoyl-ACP -> 9-methyl-trans-dec-2-enoyl-ACP + H2O | cytosol | - | g.209242.CDS.2302 | -
9-methyl-trans-dec-2-enoyl-ACPNAD+ oxidoreductase (A-specific) | 9-methyl-trans-dec-2-enoyl-ACP + H+ + NADH -> 9-methyl-decanoyl-ACP + NAD+ | cytosol | - | g.209242.CDS.1916 | -
9-methyl-decanoyl-ACPmalonyl-[acyl-carrier-protein] C-acyltransferase (decarboxylating) | 9-methyl-decanoyl-ACP + H+ + Malonyl-[acyl-carrier protein] -> 11-methyl-3-oxo-dodecanoyl-ACP + acyl carrier protein + CO2 | cytosol | - | (g.209242.CDS.1792 or g.209242.CDS.1606) and g.209242.CDS.1543 | -
11-methyl-3-oxo-dodecanoyl-ACPNADP+ oxidoreductase | 11-methyl-3-oxo-dodecanoyl-ACP + H+ + NADPH <-> 11-methyl-3-hydroxy-dodecanoyl-ACP + NADP+ | cytosol | - | g.209242.CDS.30 or g.209242.CDS.1814 or g.209242.CDS.1774 or g.209242.CDS.511 | -
11-methyl-3-hydroxy-dodecanoyl-ACP hydro-lyase | 11-methyl-3-hydroxy-dodecanoyl-ACP -> 11-methyl-trans-dodec-2-enoyl-ACP + H2O | cytosol | - | g.209242.CDS.2302 | -
11-methyl-trans-dodec-2-enoyl-ACPNAD+ oxidoreductase (A-specific) | 11-methyl-trans-dodec-2-enoyl-ACP + H+ + NADH -> 11-methyl-dodecanoyl-ACP + NAD+ | cytosol | - | g.209242.CDS.1916 | -
11-methyl-dodecanoyl-ACPmalonyl-[acyl-carrier-protein] C-acyltransferase (decarboxylating) | 11-methyl-dodecanoyl-ACP + H+ + Malonyl-[acyl-carrier protein] -> 13-methyl-3-oxo-tetra-decanoyl-ACP + acyl carrier protein + CO2 | cytosol | - | (g.209242.CDS.1792 or g.209242.CDS.1606) and g.209242.CDS.1543 | -
13-methyl-3-oxo-tetra-decanoyl-ACPNADP+ oxidoreductase | 13-methyl-3-oxo-tetra-decanoyl-ACP + H+ + NADPH <-> 13-methyl-3-hydroxy-tetra-decanoyl-ACP + NADP+ | cytosol | - | g.209242.CDS.511 or g.209242.CDS.1774 or g.209242.CDS.1814 or g.209242.CDS.30 | -
13-methyl-3-hydroxy-tetra-decanoyl-ACP hydro-lyase | 13-methyl-3-hydroxy-tetra-decanoyl-ACP -> 13-methyl-trans-tetra-dec-2-enoyl-ACP + H2O | cytosol | - | g.209242.CDS.2302 | -
13-methyl-trans-tetra-dec-2-enoyl-ACPNAD+ oxidoreductase (A-specific) | 13-methyl-trans-tetra-dec-2-enoyl-ACP + H+ + NADH -> 13-methyl-tetra-decanoyl-ACP + NAD+ | cytosol | - | g.209242.CDS.1916 | -
13-methyl-tetra-decanoyl-ACPmalonyl-[acyl-carrier-protein] C-acyltransferase (decarboxylating) | 13-methyl-tetra-decanoyl-ACP + H+ + Malonyl-[acyl-carrier protein] -> 15-methyl-3-oxo-hexa-decanoyl-ACP + acyl carrier protein + CO2 | cytosol | - | g.209242.CDS.1543 and (g.209242.CDS.1792 or g.209242.CDS.1606) | -
15-methyl-3-oxo-hexa-decanoyl-ACPNADP+ oxidoreductase | 15-methyl-3-oxo-hexa-decanoyl-ACP + H+ + NADPH <-> 15-methyl-3-hydroxy-hexa-decanoyl-ACP + NADP+ | cytosol | - | g.209242.CDS.30 or g.209242.CDS.1814 or g.209242.CDS.1774 or g.209242.CDS.511 | -
15-methyl-3-hydroxy-hexa-decanoyl-ACP hydro-lyase | 15-methyl-3-hydroxy-hexa-decanoyl-ACP -> 15-methyl-trans-hexa-dec-2-enoyl-ACP + H2O | cytosol | - | g.209242.CDS.2302 | -
15-methyl-trans-hexa-dec-2-enoyl-ACPNAD+ oxidoreductase (A-specific) | 15-methyl-trans-hexa-dec-2-enoyl-ACP + H+ + NADH -> 15-methyl-hexa-decanoyl-ACP + NAD+ | cytosol | - | g.209242.CDS.1916 | -
4-methyl-3-oxo-hexanoyl-ACPmalonyl-[acyl-carrier-protein] C-acyltransferase (decarboxylating) | 2-methylbutanoyl-ACP,2-methylbutyryl-ACP + H+ + Malonyl-[acyl-carrier protein] -> 4-methyl-3-oxo-hexanoyl-ACP + acyl carrier protein + CO2 | cytosol | - | g.209242.CDS.1543 and (g.209242.CDS.1606 or g.209242.CDS.1792) | -
4-methyl-3-oxo-hexanoyl-ACPNADP+ oxidoreductase | 4-methyl-3-oxo-hexanoyl-ACP + H+ + NADPH <-> 4-methyl-3-hydroxy-hexanoyl-ACP + NADP+ | cytosol | - | g.209242.CDS.511 or g.209242.CDS.1774 or g.209242.CDS.1814 or g.209242.CDS.30 | -
4-methyl-3-hydroxy-hexanoyl-ACP hydro-lyase | 4-methyl-3-hydroxy-hexanoyl-ACP -> 4-methyl-trans-hex-2-enoyl-ACP + H2O | cytosol | - | g.209242.CDS.2302 | -
4-methyl-trans-hex-2-enoyl-ACPNAD+ oxidoreductase (A-specific) | 4-methyl-trans-hex-2-enoyl-ACP + H+ + NADH -> 4-methyl-hexanoyl-ACP + NAD+ | cytosol | - | g.209242.CDS.1916 | -
4-methyl-hexanoyl-ACPmalonyl-[acyl-carrier-protein] C-acyltransferase (decarboxylating) | 4-methyl-hexanoyl-ACP + H+ + Malonyl-[acyl-carrier protein] -> 6-methyl-3-oxo-octanoyl-ACP + acyl carrier protein + CO2 | cytosol | - | (g.209242.CDS.1792 or g.209242.CDS.1606) and g.209242.CDS.1543 | -
6-methyl-3-oxo-octanoyl-ACPNADP+ oxidoreductase | 6-methyl-3-oxo-octanoyl-ACP + H+ + NADPH <-> 6-methyl-3-hydroxy-octanoyl-ACP + NADP+ | cytosol | - | g.209242.CDS.30 or g.209242.CDS.511 or g.209242.CDS.1814 or g.209242.CDS.1774 | -
6-methyl-3-hydroxy-octanoyl-ACP hydro-lyase | 6-methyl-3-hydroxy-octanoyl-ACP -> 6-methyl-trans-oct-2-enoyl-ACP + H2O | cytosol | - | g.209242.CDS.2302 | -
6-methyl-trans-oct-2-enoyl-ACPNAD+ oxidoreductase (A-specific) | 6-methyl-trans-oct-2-enoyl-ACP + H+ + NADH -> 6-methyl-octanoyl-ACP + NAD+ | cytosol | - | g.209242.CDS.1916 | -
6-methyl-octanoyl-ACPmalonyl-[acyl-carrier-protein] C-acyltransferase (decarboxylating) | 6-methyl-octanoyl-ACP + H+ + Malonyl-[acyl-carrier protein] -> 8-methyl-3-oxo-decanoyl-ACP + acyl carrier protein + CO2 | cytosol | - | (g.209242.CDS.1606 or g.209242.CDS.1792) and g.209242.CDS.1543 | -
8-methyl-3-oxo-decanoyl-ACPNADP+ oxidoreductase | 8-methyl-3-oxo-decanoyl-ACP + H+ + NADPH <-> 8-methyl-3-hydroxy-decanoyl-ACP + NADP+ | cytosol | - | g.209242.CDS.30 or g.209242.CDS.1774 or g.209242.CDS.1814 or g.209242.CDS.511 | -
8-methyl-3-hydroxy-decanoyl-ACP hydro-lyase | 8-methyl-3-hydroxy-decanoyl-ACP -> 8-methyl-trans-dec-2-enoyl-ACP + H2O | cytosol | - | g.209242.CDS.2302 | -
8-methyl-trans-dec-2-enoyl-ACPNAD+ oxidoreductase (A-specific) | 8-methyl-trans-dec-2-enoyl-ACP + H+ + NADH -> 8-methyl-decanoyl-ACP + NAD+ | cytosol | - | g.209242.CDS.1916 | -
8-methyl-decanoyl-ACPmalonyl-[acyl-carrier-protein] C-acyltransferase (decarboxylating) | 8-methyl-decanoyl-ACP + H+ + Malonyl-[acyl-carrier protein] -> 10-methyl-3-oxo-dodecanoyl-ACP + acyl carrier protein + CO2 | cytosol | - | (g.209242.CDS.1792 or g.209242.CDS.1606) and g.209242.CDS.1543 | -
10-methyl-3-oxo-dodecanoyl-ACPNADP+ oxidoreductase | 10-methyl-3-oxo-dodecanoyl-ACP + H+ + NADPH <-> 10-methyl-3-hydroxy-dodecanoyl-ACP + NADP+ | cytosol | - | g.209242.CDS.1814 or g.209242.CDS.1774 or g.209242.CDS.511 or g.209242.CDS.30 | -
10-methyl-3-hydroxy-dodecanoyl-ACP hydro-lyase | 10-methyl-3-hydroxy-dodecanoyl-ACP -> 10-methyl-trans-dodec-2-enoyl-ACP + H2O | cytosol | - | g.209242.CDS.2302 | -
10-methyl-trans-dodec-2-enoyl-ACPNAD+ oxidoreductase (A-specific) | 10-methyl-trans-dodec-2-enoyl-ACP + H+ + NADH -> 10-methyl-dodecanoyl-ACP + NAD+ | cytosol | - | g.209242.CDS.1916 | -
10-methyl-dodecanoyl-ACPmalonyl-[acyl-carrier-protein] C-acyltransferase (decarboxylating) | 10-methyl-dodecanoyl-ACP + H+ + Malonyl-[acyl-carrier protein] -> 12-methyl-3-oxo-tetra-decanoyl-ACP + acyl carrier protein + CO2 | cytosol | - | g.209242.CDS.1543 and (g.209242.CDS.1792 or g.209242.CDS.1606) | -
12-methyl-3-oxo-tetra-decanoyl-ACPNADP+ oxidoreductase | 12-methyl-3-oxo-tetra-decanoyl-ACP + H+ + NADPH <-> 12-methyl-3-hydroxy-tetra-decanoyl-ACP + NADP+ | cytosol | - | g.209242.CDS.511 or g.209242.CDS.1814 or g.209242.CDS.1774 or g.209242.CDS.30 | -
12-methyl-3-hydroxy-tetra-decanoyl-ACP hydro-lyase | 12-methyl-3-hydroxy-tetra-decanoyl-ACP -> 12-methyl-trans-tetra-dec-2-enoyl-ACP + H2O | cytosol | - | g.209242.CDS.2302 | -
12-methyl-trans-tetra-dec-2-enoyl-ACPNAD+ oxidoreductase (A-specific) | 12-methyl-trans-tetra-dec-2-enoyl-ACP + H+ + NADH -> 12-methyl-tetra-decanoyl-ACP + NAD+ | cytosol | - | g.209242.CDS.1916 | -
12-methyl-tetra-decanoyl-ACPmalonyl-[acyl-carrier-protein] C-acyltransferase (decarboxylating) | 12-methyl-tetra-decanoyl-ACP + H+ + Malonyl-[acyl-carrier protein] -> 14-methyl-3-oxo-hexa-decanoyl-ACP + acyl carrier protein + CO2 | cytosol | - | g.209242.CDS.1543 and (g.209242.CDS.1606 or g.209242.CDS.1792) | -
14-methyl-3-oxo-hexa-decanoyl-ACPNADP+ oxidoreductase | 14-methyl-3-oxo-hexa-decanoyl-ACP + H+ + NADPH <-> 14-methyl-3-hydroxy-hexa-decanoyl-ACP + NADP+ | cytosol | - | g.209242.CDS.30 or g.209242.CDS.511 or g.209242.CDS.1774 or g.209242.CDS.1814 | -
14-methyl-3-hydroxy-hexa-decanoyl-ACP hydro-lyase | 14-methyl-3-hydroxy-hexa-decanoyl-ACP -> 14-methyl-trans-hexa-dec-2-enoyl-ACP + H2O | cytosol | - | g.209242.CDS.2302 | -
14-methyl-trans-hexa-dec-2-enoyl-ACPNAD+ oxidoreductase (A-specific) | 14-methyl-trans-hexa-dec-2-enoyl-ACP + H+ + NADH -> 14-methyl-hexa-decanoyl-ACP + NAD+ | cytosol | - | g.209242.CDS.1916 | -
3-hydroxyacyl-CoA ((R)-3-hydroxybutanoyl-CoA) | (R)-3-hydroxybutanoyl-CoA(4-) <-> crotonoyl-CoA(4-) + H2O | cytosol | - | g.209242.CDS.1356 | -
fatty-acid--CoA ligase (tetradecanoate) | ATP + CoA + tetradecanoate (n-C14:0) <-> AMP + Diphosphate + Tetradecanoyl-CoA (n-C14:0CoA) | cytosol | - | g.209242.CDS.1051 or g.209242.CDS.1877 | -
fatty-acid--CoA ligase (hexadecanoate) | ATP + CoA + Hexadecanoate (n-C16:0) <-> AMP + Palmitoyl-CoA (n-C16:0CoA) + Diphosphate | cytosol | 6.2.1.3 | g.209242.CDS.1877 or g.209242.CDS.1051 | -
Fatty-Acid- Coenzyme A Ligase (Hexadecenoate) | ATP + CoA + Hexadecenoate (n-C16:1) <-> AMP + Hexadecenoyl-CoA (n-C16:1CoA) + Diphosphate | cytosol | - | g.209242.CDS.1051 or g.209242.CDS.1877 | -
fatty-acid--CoA ligase (octadecanoate) | ATP + CoA + octadecanoate (n-C18:0) <-> AMP + Diphosphate + Stearoyl-CoA (n-C18:0CoA) | cytosol | 6.2.1.3 | g.209242.CDS.1051 or g.209242.CDS.1877 | -
fatty-acid--CoA ligase (octadecenoate) | ATP + CoA + octadecenoate (n-C18:1) <-> AMP + Octadecenoyl-CoA (n-C18:1CoA) + Diphosphate | cytosol | - | g.209242.CDS.1051 or g.209242.CDS.1877 | -
fatty-acid--CoA ligase (ANTEISO15) | ATP + CoA + Fatty acid (Anteiso-C15:0) <-> fa4coa,Anteiso-C15:0 CoA Anteisopentadecanoyl-CoA + AMP + Diphosphate | cytosol | - | g.209242.CDS.1051 or g.209242.CDS.1877 | -
fatty-acid--CoA ligase (ANTEISO17) | ATP + CoA + Fatty acid (Anteiso-C17:0) <-> fa12coa,Anteiso-C17:0 CoA Anteisoheptadecanoyl-CoA + AMP + Diphosphate | cytosol | - | g.209242.CDS.1051 or g.209242.CDS.1877 | -
fatty-acid--CoA ligase (ISO14) | ATP + CoA + Fatty acid (Iso-C14:0) <-> AMP + fa1coa,Iso-C14:0 CoA Isotetradecanoyl-CoA + Diphosphate | cytosol | - | g.209242.CDS.1051 or g.209242.CDS.1877 | -
fatty-acid--CoA ligase (ISO15) | ATP + CoA + Fatty acid (Iso-C15:0) <-> AMP + fa3coa,Iso-C15:0 CoA Isopentadecanoyl-CoA + Diphosphate | cytosol | - | g.209242.CDS.1051 or g.209242.CDS.1877 | -
fatty-acid--CoA ligase (ISO16) | ATP + CoA + Fatty acid (iso-C16:0) <-> AMP + fa6coa,Iso-C16:0 CoA Isohexadecanoyl-CoA + Diphosphate | cytosol | - | g.209242.CDS.1877 or g.209242.CDS.1051 | -
fatty-acid--CoA ligase (ISO17) | ATP + CoA + Fatty acid (Iso-C17:0) <-> AMP + fa11coa, Iso-C17:0 CoA Isoheptadecanoyl-CoA + Diphosphate | cytosol | - | g.209242.CDS.1051 or g.209242.CDS.1877 | -
3-hydroxyacyl-CoA dehydrogenase (acetoacetyl-CoA) | Acetoacetyl-CoA + H+ + NADH <-> (S)-3-hydroxybutanoyl-CoA(4-) + NAD+ | cytosol | 1.1.1.35 | (unknown gene and (g.209242.CDS.1910 or g.209242.CDS.2299)) or (g.209242.CDS.2299 or g.209242.CDS.1910) | -
3-hydroxyacyl-CoA dehydrogenase (3-oxohexanoyl-CoA) | 3-Oxohexanoyl-CoA + H+ + NADH <-> (S)-3-Hydroxyhexanoyl-CoA + NAD+ | cytosol | 1.1.1.211, 1.1.1.35 | (unknown gene and (g.209242.CDS.1910 or g.209242.CDS.2299)) or (g.209242.CDS.1910 or g.209242.CDS.2299) | -
3-hydroxyacyl-CoA dehydrogenase (3-oxooctanoyl-CoA) | 3-Oxooctanoyl-CoA + H+ + NADH <-> (S)-3-Hydroxyoctanoyl-CoA + NAD+ | cytosol | 1.1.1.211, 1.1.1.35 | ((g.209242.CDS.2299 or g.209242.CDS.1910) and unknown gene) or (g.209242.CDS.2299 or g.209242.CDS.1910) | -
3-hydroxyacyl-CoA dehydrogenase (3-oxodecanoyl-CoA) | 3-Oxodecanoyl-CoA + H+ + NADH <-> (S)-3-Hydroxydecanoyl-CoA + NAD+ | cytosol | 1.1.1.211, 1.1.1.35 | ((g.209242.CDS.2299 or g.209242.CDS.1910) and unknown gene) or (g.209242.CDS.2299 or g.209242.CDS.1910) | -
3-hydroxyacyl-CoA dehydrogenase (3-oxododecanoyl-CoA) | 3-Oxododecanoyl-CoA + H+ + NADH <-> (S)-3-Hydroxydodecanoyl-CoA + NAD+ | cytosol | 1.1.1.211, 1.1.1.35 | ((g.209242.CDS.2299 or g.209242.CDS.1910) and unknown gene) or (g.209242.CDS.1910 or g.209242.CDS.2299) | -
3-hydroxyacyl-CoA dehydrogenase (3-oxotetradecanoyl-CoA) | 3-Oxotetradecanoyl-CoA + H+ + NADH <-> (S)-3-Hydroxytetradecanoyl-CoA + NAD+ | cytosol | 1.1.1.211, 1.1.1.35 | ((g.209242.CDS.2299 or g.209242.CDS.1910) and unknown gene) or (g.209242.CDS.2299 or g.209242.CDS.1910) | -
3-hydroxyacyl-CoA dehydrogenase (3-oxohexadecanoyl-CoA) | 3-oxopalmitoyl-CoA(4-) + H+ + NADH <-> (S)-3-Hydroxyhexadecanoyl-CoA + NAD+ | cytosol | 1.1.1.211, 1.1.1.35 | (unknown gene and (g.209242.CDS.2299 or g.209242.CDS.1910)) or (g.209242.CDS.2299 or g.209242.CDS.1910) | -
3-hydroxyacyl-CoA dehydrogenase (2-Methylacetoacetyl-CoA) | (2S,3S)-3-hydroxy-2-methylbutanoyl-CoA(4-) + NAD+ <-> 2-methylacetoacetyl-CoA(4-) + H+ + NADH | cytosol | 1.1.1.178, 1.1.1.35 | (unknown gene and (g.209242.CDS.1910 or g.209242.CDS.2299)) or (g.209242.CDS.1910 or g.209242.CDS.2299) | -
3-hydroxyadipyl-CoA dehydrogenase (NADH) | (3S)-3-Hydroxyadipyl-CoA + NAD+ -> H+ + NADH + 3-Oxoadipyl-CoA | cytosol | 1.1.1.157, 1.1.1.35 | ((g.209242.CDS.2299 or g.209242.CDS.1910) and unknown gene) or (g.209242.CDS.2299 or g.209242.CDS.1910) | -
beta-ketoacyl-ACP synthase | Acetyl-ACP + H+ + Malonyl-[acyl-carrier protein] -> acyl carrier protein + Acetoacetyl-ACP + CO2 | cytosol | 2.3.1.-, 2.3.1.179, 2.3.1.180 | g.209242.CDS.1543 and (g.209242.CDS.1792 or g.209242.CDS.1606) | -
3-oxoacyl-[acyl-carrier-protein] reductase (n-C4:0) | Acetoacetyl-ACP + H+ + NADPH <-> (3R)-3-Hydroxyacyl-[acyl-carrier protein] + NADP+ | cytosol | 1.1.1.100 | g.209242.CDS.1774 or g.209242.CDS.1814 or g.209242.CDS.511 or g.209242.CDS.30 | -
3-hydroxyacyl-[acyl-carrier-protein] dehydratase (n-C4:0) | (3R)-3-Hydroxyacyl-[acyl-carrier protein] -> But-2-enoyl-[acyl-carrier protein] + H2O | cytosol | 4.2.1.58 | g.209242.CDS.2302 | -
enoyl-[acyl-carrier-protein] reductase (NADH) (n-C4:0) | But-2-enoyl-[acyl-carrier protein] + H+ + NADH -> Butyryl-ACP (n-C4:0ACP) + NAD+ | cytosol | 2.3.1.- | g.209242.CDS.1916 | -
3-oxoacyl-[acyl-carrier-protein] synthase (n-C6:0) | Butyryl-ACP (n-C4:0ACP) + H+ + Malonyl-[acyl-carrier protein] -> 3-Oxohexanoyl-[acyl-carrier protein] + acyl carrier protein + CO2 | cytosol | 2.3.1.86 | g.209242.CDS.1543 and (g.209242.CDS.1792 or g.209242.CDS.1606) | -
3-oxoacyl-[acyl-carrier-protein] reductase (n-C6:0) | 3-Oxohexanoyl-[acyl-carrier protein] + H+ + NADPH <-> (R)-3-Hydroxyhexanoyl-[acyl-carrier protein] + NADP+ | cytosol | 1.1.1.100, 2.3.1.-, 2.3.1.85 | g.209242.CDS.30 or g.209242.CDS.511 or g.209242.CDS.1774 or g.209242.CDS.1814 | -
3-hydroxyacyl-[acyl-carrier-protein] dehydratase (n-C6:0) | (R)-3-Hydroxyhexanoyl-[acyl-carrier protein] -> H2O + trans-Hex-2-enoyl-[acyl-carrier protein] | cytosol | 2.3.1.-, 2.3.1.85, 2.3.1.86 | g.209242.CDS.2302 | -
enoyl-[acyl-carrier-protein] reductase (NADH) (n-C6:0) | H+ + NADH + trans-Hex-2-enoyl-[acyl-carrier protein] -> Hexanoyl-ACP (n-C6:0ACP) + NAD+ | cytosol | 2.3.1.- | g.209242.CDS.1916 | -
3-oxoacyl-[acyl-carrier-protein] synthase (n-C8:0) | H+ + Hexanoyl-ACP (n-C6:0ACP) + Malonyl-[acyl-carrier protein] -> 3-Oxooctanoyl-[acyl-carrier protein] + acyl carrier protein + CO2 | cytosol | 2.3.1.86 | (g.209242.CDS.1606 or g.209242.CDS.1792) and g.209242.CDS.1543 | -
3-oxoacyl-[acyl-carrier-protein] reductase (n-C8:0) | 3-Oxooctanoyl-[acyl-carrier protein] + H+ + NADPH <-> (R)-3-Hydroxyoctanoyl-[acyl-carrier protein] + NADP+ | cytosol | 1.1.1.100, 2.3.1.-, 2.3.1.85 | g.209242.CDS.30 or g.209242.CDS.1814 or g.209242.CDS.1774 or g.209242.CDS.511 | -
3-hydroxyacyl-[acyl-carrier-protein] dehydratase (n-C8:0) | (R)-3-Hydroxyoctanoyl-[acyl-carrier protein] -> H2O + trans-Oct-2-enoyl-[acyl-carrier protein] | cytosol | 2.3.1.-, 2.3.1.85, 2.3.1.86 | g.209242.CDS.2302 | -
enoyl-[acyl-carrier-protein] reductase (NADH) (n-C8:0) | H+ + NADH + trans-Oct-2-enoyl-[acyl-carrier protein] -> NAD+ + Octanoyl-ACP (n-C8:0ACP) | cytosol | 2.3.1.- | g.209242.CDS.1916 | -
3-oxoacyl-[acyl-carrier-protein] synthase (n-C10:0) | H+ + Malonyl-[acyl-carrier protein] + Octanoyl-ACP (n-C8:0ACP) -> 3-Oxodecanoyl-[acyl-carrier protein] + acyl carrier protein + CO2 | cytosol | 2.3.1.86 | (g.209242.CDS.1792 or g.209242.CDS.1606) and g.209242.CDS.1543 | -
3-oxoacyl-[acyl-carrier-protein] reductase (n-C10:0) | 3-Oxodecanoyl-[acyl-carrier protein] + H+ + NADPH <-> (R)-3-Hydroxydecanoyl-[acyl-carrier protein] + NADP+ | cytosol | 1.1.1.100, 2.3.1.-, 2.3.1.85 | g.209242.CDS.30 or g.209242.CDS.1774 or g.209242.CDS.1814 or g.209242.CDS.511 | -
3-hydroxyacyl-[acyl-carrier-protein] dehydratase (n-C10:0) | (R)-3-Hydroxydecanoyl-[acyl-carrier protein] -> H2O + trans-Dec-2-enoyl-[acyl-carrier protein] | cytosol | 2.3.1.-, 2.3.1.85, 2.3.1.86 | g.209242.CDS.2302 | -
enoyl-[acyl-carrier-protein] reductase (NADH) (n-C10:0) | H+ + NADH + trans-Dec-2-enoyl-[acyl-carrier protein] -> Decanoyl-ACP (n-C10:0ACP) + NAD+ | cytosol | 2.3.1.- | g.209242.CDS.1916 | -
3-oxoacyl-[acyl-carrier-protein] synthase (n-C12:0) | Decanoyl-ACP (n-C10:0ACP) + H+ + Malonyl-[acyl-carrier protein] -> 3-Oxododecanoyl-[acyl-carrier protein] + acyl carrier protein + CO2 | cytosol | 2.3.1.86 | (g.209242.CDS.1606 or g.209242.CDS.1792) and g.209242.CDS.1543 | -
3-oxoacyl-[acyl-carrier-protein] reductase (n-C12:0) | 3-Oxododecanoyl-[acyl-carrier protein] + H+ + NADPH <-> (R)-3-Hydroxydodecanoyl-[acyl-carrier protein] + NADP+ | cytosol | 1.1.1.100, 2.3.1.-, 2.3.1.85 | g.209242.CDS.511 or g.209242.CDS.1774 or g.209242.CDS.1814 or g.209242.CDS.30 | -
3-hydroxyacyl-[acyl-carrier-protein] dehydratase (n-C12:0) | (R)-3-Hydroxydodecanoyl-[acyl-carrier protein] -> H2O + trans-Dodec-2-enoyl-[acyl-carrier protein] | cytosol | 2.3.1.-, 2.3.1.85, 2.3.1.86 | g.209242.CDS.2302 | -
enoyl-[acyl-carrier-protein] reductase (NADH) (n-C12:0) | H+ + NADH + trans-Dodec-2-enoyl-[acyl-carrier protein] -> Dodecanoyl-ACP (n-C12:0ACP) + NAD+ | cytosol | 2.3.1.- | g.209242.CDS.1916 | -